Biosynthesis of secondary metabolites - Bacillus anthracis Ames Ancestor (part 2 of 3)
KEGG pathway bar01110
Organism: Bacillus anthracis Ames Ancestor (Prokaryotes > Bacteria > Bacilli > Bacillus)
Derived from the reference map by orthology, which does not show that the pathway is active here.

dTDP-L-Rha biosynthesis, Glc-1P => dTDP-L-Rha (module M00793, complete in this genome):
2) dTDP-glucose <=> dTDP-4-oxo-6-deoxy-D-glucose. dTDP-glucose <=> dTDP-4-oxo-6-deoxy-D-glucose + H2O (R06513, EC 4.2.1.46). Catalysed by dTDP-glucose 4,6-dehydratase: rfbB (GBAA_1230).
3) dTDP-4-oxo-6-deoxy-D-glucose <=> dTDP-4-dehydro-beta-L-rhamnose (R06514, EC 5.1.3.13). Catalysed by dTDP-4-dehydrorhamnose 3,5-epimerase: rfbC (GBAA_1229).
4) dTDP-4-dehydro-beta-L-rhamnose <=> dTDP-L-rhamnose. dTDP-L-rhamnose + NADP+ <=> dTDP-4-dehydro-beta-L-rhamnose + NADPH + H+ (R02777, EC 1.1.1.133). Catalysed by dTDP-4-dehydrorhamnose reductase: rfbD (GBAA_1231).

C10-C20 isoprenoid biosynthesis, bacteria (module M00364, complete in this genome):
1) Dimethylallyl diphosphate + Isopentenyl diphosphate <=> Geranyl diphosphate. Dimethylallyl diphosphate + Isopentenyl diphosphate <=> Diphosphate + Geranyl diphosphate (R01658, EC 2.5.1.1). Catalysed by geranylgeranyl diphosphate synthase, type II: ispA (GBAA_4402).
2) Geranyl diphosphate + Isopentenyl diphosphate <=> trans,trans-Farnesyl diphosphate. Geranyl diphosphate + Isopentenyl diphosphate <=> Diphosphate + trans,trans-Farnesyl diphosphate (R02003, EC 2.5.1.10). Catalysed by geranylgeranyl diphosphate synthase, type II: ispA.
3) trans,trans-Farnesyl diphosphate + Isopentenyl diphosphate <=> Geranylgeranyl diphosphate. trans,trans-Farnesyl diphosphate + Isopentenyl diphosphate <=> Diphosphate + Geranylgeranyl diphosphate (R02061, EC 2.5.1.29). Catalysed by geranylgeranyl diphosphate synthase, type II: ispA.

Cysteine biosynthesis, serine => cysteine (module M00021, complete in this genome):
1) L-Serine <=> O-Acetyl-L-serine. L-Serine + Acetyl-CoA <=> O-Acetyl-L-serine + CoA (R00586, EC 2.3.1.30). Catalysed by serine O-acetyltransferase: cysE (GBAA_0088).
2) O-Acetyl-L-serine + Hydrogen sulfide <=> L-Cysteine. O-Acetyl-L-serine + Hydrogen sulfide <=> L-Cysteine + Acetate (R00897, EC 2.5.1.47). Catalysed by cysteine synthase: cysK1 (GBAA_0067), cysK2 (GBAA_1831).

Heme biosynthesis, plants and bacteria, glutamate => heme (module M00121, partly present):
1) L-Glutamate <=> L-Glutamyl-tRNA(Glu). Reaction R05578. No gene is listed for this step.
2) L-Glutamyl-tRNA(Glu) <=> (S)-4-Amino-5-oxopentanoate. Reaction R04109 (hemA), as in step 1 of module M00846.
3) (S)-4-Amino-5-oxopentanoate <=> 5-Aminolevulinate. Reaction R02272 (hemL1, hemL2), as in step 2 of module M00846.
4) 5-Aminolevulinate <=> Porphobilinogen. Reaction R00036 (hemB), as in step 3 of module M00846.
5) Porphobilinogen <=> Hydroxymethylbilane. Reaction R00084 (hemC), as in step 4 of module M00846.
6) Hydroxymethylbilane <=> Uroporphyrinogen III. Reaction R03165 (hemD, GBAA_2144), as in step 5 of module M00846.
7) Uroporphyrinogen III <=> Coproporphyrinogen III. Uroporphyrinogen III <=> Coproporphyrinogen III + 4 CO2 (R03197, EC 4.1.1.37). Catalysed by uroporphyrinogen decarboxylase: hemE (GBAA_1070).
8) Coproporphyrinogen III <=> Protoporphyrinogen IX. Coproporphyrinogen III + 2 S-Adenosyl-L-methionine <=> Protoporphyrinogen IX + 2 CO2 + 2 L-Methionine + 2 5'-Deoxyadenosine (R06895, EC 1.3.98.3). Catalysed by oxygen-independent coproporphyrinogen III oxidase: GBAA_0875, hemN (GBAA_4542).
9) Protoporphyrinogen IX <=> Protoporphyrin. Protoporphyrinogen IX + 3 Oxygen <=> Protoporphyrin + 3 Hydrogen peroxide (R03222, EC 1.3.3.4). Catalysed by protoporphyrinogen/coproporphyrinogen III oxidase: hemY1 (GBAA_1072), hemY2 (GBAA_2418).
10) Protoporphyrin <=> Heme. Protoporphyrin + Fe2+ <=> Heme + 2 H+ (R00310, EC 4.98.1.1). Catalysed by protoporphyrin/coproporphyrin ferrochelatase: hemH1 (GBAA_1071), hemH2 (GBAA_1158).

Ornithine-ammonia cycle (module M00978, partly present):
1) Ammonia <=> L-Glutamine. ATP + L-Glutamate + Ammonia <=> ADP + Orthophosphate + L-Glutamine (R00253, EC 6.3.1.2). Catalysed by glutamine synthetase: glnA (GBAA_3833).
2) L-Glutamine <=> Carbamoyl phosphate. 2 ATP + L-Glutamine + HCO3- + H2O <=> 2 ADP + Orthophosphate + L-Glutamate + Carbamoyl phosphate (R00575, EC 6.3.5.5). Catalysed by carbamoyl-phosphate synthase large subunit: carB (GBAA_4025); carbamoyl-phosphate synthase small subunit: GBAA_4026.
3) Carbamoyl phosphate <=> L-Citrulline. Carbamoyl phosphate + L-Ornithine <=> Orthophosphate + L-Citrulline (R01398, EC 2.1.3.3). Catalysed by ornithine carbamoyltransferase: argF (GBAA_4351).
4) L-Citrulline <=> N-(L-Arginino)succinate. ATP + L-Citrulline + L-Aspartate <=> AMP + Diphosphate + N-(L-Arginino)succinate (R01954, EC 6.3.4.5). Catalysed by argininosuccinate synthase: argG (GBAA_4880).
5) N-(L-Arginino)succinate <=> L-Arginine. N-(L-Arginino)succinate <=> Fumarate + L-Arginine (R01086, EC 4.3.2.1). Catalysed by argininosuccinate lyase: argH1 (GBAA_3604), argH2 (GBAA_4879).
6) L-Arginine <=> CO2 + Ammonia. Reaction R13308. No gene is listed for this step.

Trehalose biosynthesis, D-glucose-1P => trehalose (module M00565, partly present):
1) D-Glucose 1-phosphate <=> ADP-glucose. ATP + D-Glucose 1-phosphate <=> Diphosphate + ADP-glucose (R00948, EC 2.7.7.27). Catalysed by glucose-1-phosphate adenylyltransferase: glgD (GBAA_5121), glgC (GBAA_5122).
2) ADP-glucose <=> Amylose. ADP-glucose + Amylose <=> ADP + Amylose (R02421, EC 2.4.1.21). Catalysed by starch synthase: glgA (GBAA_5120).
3) Amylose <=> Starch (R02110, EC 2.4.1.18). Catalysed by 1,4-alpha-glucan branching enzyme: glgB (GBAA_5123).
4) Starch <=> Maltodextrin. Reaction R11261. No gene is listed for this step.
5) Maltodextrin <=> 1-alpha-D-[(1->4)-alpha-D-Glucosyl](n-1)-alpha-D-glucopyranoside. Reaction R01824. No gene is listed for this step.
6) 1-alpha-D-[(1->4)-alpha-D-Glucosyl](n-1)-alpha-D-glucopyranoside <=> alpha,alpha-Trehalose. Reaction R11256. No gene is listed for this step.

Kanosamine biosynthesis, glucose-6P => kanosamine (module M00877, partly present):
1) D-Glucose 6-phosphate <=> 3-Dehydro-D-glucose 6-phosphate. D-Glucose 6-phosphate + NAD+ <=> 3-Dehydro-D-glucose 6-phosphate + NADH + H+ (R10519, EC 1.1.1.361). Catalysed by glucose-6-phosphate 3-dehydrogenase: GBAA_3280.
2) 3-Dehydro-D-glucose 6-phosphate <=> Kanosamine 6-phosphate. Reaction R10698. No gene is listed for this step.
3) Kanosamine 6-phosphate <=> Kanosamine. Kanosamine 6-phosphate + H2O <=> Kanosamine + Orthophosphate (R10547, EC 3.1.3.92). Catalysed by kanosamine-6-phosphate phosphatase: GBAA_3281.

Further reactions:
* 3-Oxo-OPC8-CoA <=> OPC6-CoA. OPC6-CoA + Acetyl-CoA <=> CoA + 3-Oxo-OPC8-CoA (R07891, EC 2.3.1.16). Catalysed by acetyl-CoA acyltransferase: GBAA_5248.
* 3-Oxo-OPC6-CoA <=> OPC4-CoA. OPC4-CoA + Acetyl-CoA <=> CoA + 3-Oxo-OPC6-CoA (R07895, EC 2.3.1.16). Catalysed by acetyl-CoA acyltransferase: GBAA_5248.
* 3-Oxo-OPC4-CoA <=> (+)-7-Isojasmonic acid CoA. (+)-7-Isojasmonic acid CoA + Acetyl-CoA <=> CoA + 3-Oxo-OPC4-CoA (R07899, EC 2.3.1.16). Catalysed by acetyl-CoA acyltransferase: GBAA_5248.
* Acetyl-CoA <=> Acetoacetyl-CoA. 2 Acetyl-CoA <=> CoA + Acetoacetyl-CoA (R00238, EC 2.3.1.16, 2.3.1.9). Catalysed by acetyl-CoA C-acetyltransferase: GBAA_3687, GBAA_4240, GBAA_5589; acetyl-CoA acyltransferase: GBAA_5248.
* 2-Phosphoglycolate <=> Glycolate. 2-Phosphoglycolate + H2O <=> Glycolate + Orthophosphate (R01334, EC 3.1.3.18). Catalysed by phosphoglycolate phosphatase: GBAA_0324, GBAA_2220, GBAA_2231.
* Glycolate + Oxygen <=> Glyoxylate + Hydrogen peroxide (R00475, EC 1.1.3.15). Catalysed by glycolate dehydrogenase FAD-linked subunit: glcD (GBAA_1309); glycolate dehydrogenase iron-sulfur subunit: GBAA_1308.
* Hydrogen peroxide <=> Oxygen. 2 Hydrogen peroxide <=> Oxygen + 2 H2O (R00009, EC 1.11.1.6). Catalysed by catalase: GBAA_0843, katB (GBAA_1159), GBAA_3030, GBAA_3164.
* Glycine <=> L-Serine. 5,10-Methylenetetrahydrofolate + Glycine + H2O <=> Tetrahydrofolate + L-Serine (R00945, EC 2.1.2.1). Catalysed by glycine hydroxymethyltransferase: glyA (GBAA_5558).
* Hydroxypyruvate <=> D-Glycerate. D-Glycerate + NAD+ <=> Hydroxypyruvate + NADH + H+ (R01388, EC 1.1.1.81). Catalysed by glyoxylate/hydroxypyruvate/2-ketogluconate reductase: GBAA_5135.
* Hydroxypyruvate <=> D-Glycerate. D-Glycerate + NADP+ <=> Hydroxypyruvate + NADPH + H+ (R01392, EC 1.1.1.79, 1.1.1.81). Catalysed by glyoxylate/hydroxypyruvate/2-ketogluconate reductase: GBAA_5135.
* Glycine <=> Ammonia. Glycine + Tetrahydrofolate + NAD+ <=> 5,10-Methylenetetrahydrofolate + Ammonia + CO2 + NADH + H+ (R01221, EC 1.4.1.27). Catalysed by glycine cleavage system P protein (glycine dehydrogenase) subunit 1: yqhJ (GBAA_4448); glycine cleavage system P protein (glycine dehydrogenase) subunit 2: yqhK (GBAA_4447); dihydrolipoyl dehydrogenase: acoL (GBAA_2773), pdhD (GBAA_4181), bfmbC (GBAA_4385); glycine cleavage system T protein (aminomethyltransferase): gcvT (GBAA_4449); glycine cleavage system H protein: gcvH (GBAA_5228).
* 2-Methoxy-6-all-trans-polyprenyl-1,4-benzoquinol <=> 5-Methoxy-2-methyl-3-(all-trans-polyprenyl)benzene-1,4-diol. S-Adenosyl-L-methionine + 2-Methoxy-6-all-trans-polyprenyl-1,4-benzoquinol <=> S-Adenosyl-L-homocysteine + 5-Methoxy-2-methyl-3-(all-trans-polyprenyl)benzene-1,4-diol (R09737, EC 2.1.1.201). Catalysed by demethylmenaquinone methyltransferase / 2-methoxy-6-polyprenyl-1,4-benzoquinol methylase: menG.
* 3,4-Dihydroxy-L-phenylalanine <=> 4,5-seco-Dopa. 3,4-Dihydroxy-L-phenylalanine + Oxygen <=> 4,5-seco-Dopa (R08836, EC 1.13.11.-). Catalysed by 4,5-DOPA dioxygenase extradiol: GBAA_1859.
* D-Mannose 6-phosphate <=> D-Mannose 1-phosphate (R01818, EC 5.4.2.8). Catalysed by mannose-1-phosphate guanylyltransferase / phosphomannomutase: GBAA_4491.
* D-Mannose 1-phosphate <=> GDP-mannose. GTP + D-Mannose 1-phosphate <=> Diphosphate + GDP-mannose (R00885, EC 2.7.7.13). Catalysed by mannose-1-phosphate guanylyltransferase / phosphomannomutase: GBAA_4491.
* L-Galactose <=> L-Galactono-1,4-lactone. L-Galactose + NAD+ <=> L-Galactono-1,4-lactone + NADH + H+ (R07675, EC 1.1.1.122). Catalysed by D-threo-aldose 1-dehydrogenase: GBAA_3463, GBAA_5079.
* Anthraniloyl-CoA <=> 2-Methylquinolin-4-ol. Anthraniloyl-CoA + 2 Malonyl-CoA <=> 2-Methylquinolin-4-ol + 3 CO2 + 3 CoA (R12049, EC 2.3.1.-). Catalysed by acyl carrier protein: acpP (GBAA_3988).
* Indoleglycerol phosphate <=> Indole. Indoleglycerol phosphate <=> Indole + D-Glyceraldehyde 3-phosphate (R02340, EC 4.2.1.20). Catalysed by tryptophan synthase alpha chain: trpA; tryptophan synthase beta chain: trpB.
* L-Methionine <=> S-Adenosyl-L-methionine. Orthophosphate + Diphosphate + S-Adenosyl-L-methionine <=> ATP + L-Methionine + H2O (R00177, EC 2.5.1.6). Catalysed by S-adenosylmethionine synthetase: metK (GBAA_5017).
* L-4-Hydroxyphenylglycine + L-Arginine + L-Serine <=> Nocardicin G. 5 ATP + 3 L-4-Hydroxyphenylglycine + L-Arginine + L-Serine + H2O <=> 5 AMP + 5 Diphosphate + Nocardicin G + L-4-Hydroxyphenylglycyl-L-arginine (R10880). Catalysed by MbtH protein: GBAA_2373.
* Chorismate <=> Prephenate (R01715, EC 5.4.99.5). Catalysed by 3-deoxy-7-phosphoheptulonate synthase / chorismate mutase: GBAA_2958.
* Prephenate <=> Phenylpyruvate. Prephenate <=> Phenylpyruvate + H2O + CO2 (R01373, EC 4.2.1.51). Catalysed by prephenate dehydratase: pheA (GBAA_4666).
* Phenylpyruvate <=> L-Phenylalanine. L-Phenylalanine + 2-Oxoglutarate <=> Phenylpyruvate + L-Glutamate (R00694, EC 2.6.1.1, 2.6.1.9). Catalysed by aspartate aminotransferase: aspB (GBAA_1568); histidinol-phosphate aminotransferase: hisC1, hisC2.
* Fe-coproporphyrin III <=> Heme. Fe-coproporphyrin III + 2 S-Adenosyl-L-methionine <=> Heme + 2 CO2 + 2 5'-Deoxyadenosine + 2 L-Methionine (R12002, EC 1.3.98.6). Catalysed by AdoMet-dependent heme synthase: GBAA_1875.
* Fe-coproporphyrin III <=> Heme. Fe-coproporphyrin III + 2 Hydrogen peroxide <=> Heme + 2 CO2 + 4 H2O (R11522, EC 1.3.98.5). Catalysed by hydrogen peroxide-dependent heme synthase: GBAA_5637.
* L-Arogenate <=> L-Phenylalanine. L-Arogenate <=> L-Phenylalanine + H2O + CO2 (R00691, EC 4.2.1.51). Catalysed by prephenate dehydratase: pheA.
* trans,trans-Farnesyl diphosphate <=> di-trans,poly-cis-Undecaprenyl diphosphate. trans,trans-Farnesyl diphosphate + 8 Isopentenyl diphosphate <=> di-trans,poly-cis-Undecaprenyl diphosphate + 8 Diphosphate (R06447, EC 2.5.1.31). Catalysed by undecaprenyl diphosphate synthase: uppS (GBAA_3961).
* trans,trans-Farnesyl diphosphate <=> all-trans-Heptaprenyl diphosphate. trans,trans-Farnesyl diphosphate + 4 Isopentenyl diphosphate <=> all-trans-Heptaprenyl diphosphate + 4 Diphosphate (R09247, EC 2.5.1.30). Catalysed by heptaprenyl diphosphate synthase component 1: GBAA_1533; heptaprenyl diphosphate synthase component 2: hepT (GBAA_1535).
* Acyl-carrier protein + Malonyl-CoA <=> Malonyl-[acyl-carrier protein]. Malonyl-CoA + Acyl-carrier protein <=> CoA + Malonyl-[acyl-carrier protein] (R01626, EC 2.3.1.39). Catalysed by [acyl-carrier-protein] S-malonyltransferase: fabD (GBAA_3990).
* Acetyl-CoA <=> Malonyl-CoA. ATP + Acetyl-CoA + HCO3- <=> ADP + Orthophosphate + Malonyl-CoA (R00742, EC 6.4.1.2). Catalysed by acetyl-CoA carboxylase, biotin carboxylase subunit: GBAA_2548, accC (GBAA_4408); acetyl-CoA carboxylase carboxyl transferase subunit alpha: accA (GBAA_4845); acetyl-CoA carboxylase carboxyl transferase subunit beta: accD (GBAA_4846); acetyl-CoA carboxylase biotin carboxyl carrier protein: GBAA_2549, accB (GBAA_4409).
* Acetaldehyde <=> Acetate. Acetaldehyde + NAD+ + H2O <=> Acetate + NADH + H+ (R00710, EC 1.2.1.3). Catalysed by aldehyde dehydrogenase (NAD+): GBAA_1296, GBAA_2831, dhaS (GBAA_3609).
* Acetate <=> Acetyl-CoA. ATP + Acetate + CoA <=> AMP + Diphosphate + Acetyl-CoA (R00235, EC 6.2.1.1). Catalysed by acetyl-CoA synthetase: GBAA_2553, GBAA_4896, acsA (GBAA_4915).
* Propanoyl-CoA + Acetyl-CoA <=> 2-Methylacetoacetyl-CoA. Propanoyl-CoA + Acetyl-CoA <=> CoA + 2-Methylacetoacetyl-CoA (R00927, EC 2.3.1.16). Catalysed by acetyl-CoA acyltransferase: GBAA_5248.
* Malonyl-CoA <=> Dodecanoyl-[acyl-carrier protein]. Malonyl-CoA + Acetyl-CoA <=> Dodecanoyl-[acyl-carrier protein] (R11671). Catalysed by 3-oxoacyl-[acyl-carrier protein] reductase: GBAA_1847, GBAA_3204, GBAA_3385, GBAA_3440, GBAA_3610, GBAA_3921, fabG (GBAA_3989), GBAA_4874; enoyl-[acyl-carrier protein] reductase I: fabI (GBAA_1232); [acyl-carrier-protein] S-malonyltransferase: fabD.
* L-Aspartate <=> Oxaloacetate. L-Aspartate + 2-Oxoglutarate <=> Oxaloacetate + L-Glutamate (R00355, EC 2.6.1.1). Catalysed by aspartate aminotransferase: aspB.
* Oxaloacetate <=> Phosphoenolpyruvate. ATP + Oxaloacetate <=> ADP + Phosphoenolpyruvate + CO2 (R00341, EC 4.1.1.49). Catalysed by phosphoenolpyruvate carboxykinase (ATP): pckA (GBAA_5019).
* sn-Glycerol 1-phosphate <=> Heptaprenylglyceryl phosphate. sn-Glycerol 1-phosphate + all-trans-Heptaprenyl diphosphate <=> Heptaprenylglyceryl phosphate + Diphosphate (R12699, EC 2.5.1.-). Catalysed by heptaprenylglyceryl phosphate synthase: GBAA_0304.
* Heptaprenylglycerol <=> Diacetylheptaprenylglycerol. Heptaprenylglycerol + 2 Acetyl-CoA <=> Diacetylheptaprenylglycerol + 2 CoA (R12701, EC 2.3.1.-). Catalysed by heptaprenylglycerol acetyltransferase: GBAA_5389.
* Pyruvate <=> Phosphoenolpyruvate. ATP + Pyruvate <=> ADP + Phosphoenolpyruvate (R00200, EC 2.7.1.40). Catalysed by pyruvate kinase: pykA1 (GBAA_3382), pyk (GBAA_4843).
* Pyruvate <=> Acetyl-CoA. Pyruvate + CoA + NAD+ <=> Acetyl-CoA + CO2 + NADH + H+ (R00209, EC 1.2.1.104). Catalysed by pyruvate dehydrogenase E1 component subunit alpha: pdhA (GBAA_4184); pyruvate dehydrogenase E1 component subunit beta: pdhB (GBAA_4183); dihydrolipoyl dehydrogenase: acoL, pdhD, bfmbC; pyruvate dehydrogenase E2 component (dihydrolipoyllysine-residue acetyltransferase): acoC (GBAA_2774), pdhC (GBAA_4182).
* Pyruvate <=> Acetyl-CoA. 2 Reduced ferredoxin + Acetyl-CoA + CO2 + 2 H+ <=> 2 Oxidized ferredoxin + Pyruvate + CoA (R01196, EC 1.2.7.11). Catalysed by 2-oxoglutarate/2-oxoacid ferredoxin oxidoreductase subunit alpha: GBAA_3910; 2-oxoglutarate/2-oxoacid ferredoxin oxidoreductase subunit beta: GBAA_3909.
* Dopamine <=> 3,4-Dihydroxyphenylacetaldehyde. Dopamine + H2O + Oxygen <=> 3,4-Dihydroxyphenylacetaldehyde + Ammonia + Hydrogen peroxide (R04300, EC 1.4.3.4). Catalysed by monoamine oxidase: GBAA_1924, GBAA_2018.
* L-Tyrosine <=> 3-(4-Hydroxyphenyl)pyruvate. L-Tyrosine + 2-Oxoglutarate <=> 3-(4-Hydroxyphenyl)pyruvate + L-Glutamate (R00734, EC 2.6.1.1, 2.6.1.9). Catalysed by aspartate aminotransferase: aspB; histidinol-phosphate aminotransferase: hisC1, hisC2.
* Dimethylallyl diphosphate <=> tRNA containing 6-isopentenyladenosine. Dimethylallyl diphosphate + tRNA adenine <=> Diphosphate + tRNA containing 6-isopentenyladenosine (R01122, EC 2.5.1.75). Catalysed by tRNA dimethylallyltransferase: miaA (GBAA_3843).
* Dimethylallyl diphosphate <=> 1-Hydroxy-2-methyl-2-butenyl 4-diphosphate. Dimethylallyl diphosphate + 2 Oxidized ferredoxin + H2O <=> 1-Hydroxy-2-methyl-2-butenyl 4-diphosphate + 2 Reduced ferredoxin + 2 H+ (R08210, EC 1.17.7.4). Catalysed by 4-hydroxy-3-methylbut-2-en-1-yl diphosphate reductase: lytB.
* Menaquinone <=> Menaquinol. Menaquinone + H+ + NADH <=> Menaquinol + NAD+ (R02964, EC 1.6.5.2). Catalysed by NAD(P)H dehydrogenase (quinone): GBAA_3358, GBAA_5191.
* Isochorismate <=> (2S,3S)-2,3-Dihydro-2,3-dihydroxybenzoate. Isochorismate + H2O <=> (2S,3S)-2,3-Dihydro-2,3-dihydroxybenzoate + Pyruvate (R03037, EC 3.3.2.1). Catalysed by bifunctional isochorismate lyase / aryl carrier protein: dhbB (GBAA_2371).
* (2S,3S)-2,3-Dihydro-2,3-dihydroxybenzoate <=> 2,3-Dihydroxybenzoate. (2S,3S)-2,3-Dihydro-2,3-dihydroxybenzoate + NAD+ <=> 2,3-Dihydroxybenzoate + NADH + H+ (R01505, EC 1.3.1.28). Catalysed by 2,3-dihydro-2,3-dihydroxybenzoate dehydrogenase: entA (GBAA_2368).
* 2,3-Dihydroxybenzoate <=> Enterochelin. 6 ATP + 3 2,3-Dihydroxybenzoate + 3 L-Serine <=> Enterochelin + 6 AMP + 6 Diphosphate (R07644, EC 6.3.2.14). Catalysed by bifunctional isochorismate lyase / aryl carrier protein: dhbB; 2,3-dihydroxybenzoate---[aryl-carrier protein] ligase: GBAA_2370.
* Phylloquinol <=> Phylloquinone. Phylloquinone + NADH + H+ <=> Phylloquinol + NAD+ (R03816, EC 1.6.5.2). Catalysed by NAD(P)H dehydrogenase (quinone): GBAA_3358, GBAA_5191.
* (S)-2-Acetolactate <=> (R)-Acetoin. (S)-2-Acetolactate <=> (R)-Acetoin + CO2 (R02948, EC 4.1.1.5). Catalysed by acetolactate decarboxylase: alsD (GBAA_0867).
* L-Valine <=> 3-Methyl-2-oxobutanoic acid. L-Valine + H2O + NAD+ <=> 3-Methyl-2-oxobutanoic acid + Ammonia + NADH + H+ (R01434, EC 1.4.1.9). Catalysed by leucine dehydrogenase: GBAA_4387.
* L-Isoleucine <=> (S)-3-Methyl-2-oxopentanoic acid. L-Isoleucine + NAD+ + H2O <=> (S)-3-Methyl-2-oxopentanoic acid + Ammonia + NADH + H+ (R02196, EC 1.4.1.9). Catalysed by leucine dehydrogenase: GBAA_4387.
* 2-Oxoglutarate <=> Succinyl-CoA. 2 Reduced ferredoxin + Succinyl-CoA + CO2 + 2 H+ <=> 2 Oxidized ferredoxin + 2-Oxoglutarate + CoA (R01197, EC 1.2.7.11, 1.2.7.3). Catalysed by 2-oxoglutarate/2-oxoacid ferredoxin oxidoreductase subunit alpha: GBAA_3910; 2-oxoglutarate/2-oxoacid ferredoxin oxidoreductase subunit beta: GBAA_3909.
* 2-Oxoglutarate <=> Succinyl-CoA. 2-Oxoglutarate + CoA + NAD+ <=> Succinyl-CoA + CO2 + NADH + H+ (R08549, EC 1.2.1.105). Catalysed by 2-oxoglutarate dehydrogenase E1 component: odhA (GBAA_1270); dihydrolipoyl dehydrogenase: acoL, pdhD, bfmbC; 2-oxoglutarate dehydrogenase E2 component (dihydrolipoamide succinyltransferase): odhB (GBAA_1269).
* L-Glutamate <=> 2-Oxoglutarate. 2 L-Glutamate + NADP+ <=> L-Glutamine + 2-Oxoglutarate + NADPH + H+ (R00114, EC 1.4.1.13). Catalysed by glutamate synthase (NADPH) large chain: GBAA_0530.
* L-Glutamate <=> L-Glutamyl 5-phosphate. ATP + L-Glutamate <=> ADP + L-Glutamyl 5-phosphate (R00239, EC 2.7.2.11). Catalysed by glutamate 5-kinase: proB (GBAA_2993).
* L-Glutamate <=> N-Acetyl-L-glutamate. Acetyl-CoA + L-Glutamate <=> CoA + N-Acetyl-L-glutamate (R00259, EC 2.3.1.1). Catalysed by amino-acid N-acetyltransferase: GBAA_0831; glutamate N-acetyltransferase / amino-acid N-acetyltransferase: argJ (GBAA_4354).
* N-Acetyl-L-glutamate <=> N-Acetyl-L-glutamate 5-phosphate. ATP + N-Acetyl-L-glutamate <=> ADP + N-Acetyl-L-glutamate 5-phosphate (R02649, EC 2.7.2.8). Catalysed by acetylglutamate kinase: argB (GBAA_4353).
* L-Glutamate + L-Aspartate 4-semialdehyde <=> 2-Oxoglutarate + L-2,4-Diaminobutanoate (R06977, EC 2.6.1.76). Catalysed by diaminobutyrate-2-oxoglutarate transaminase: GBAA_3312.
* Uroporphyrinogen I <=> Coproporphyrinogen I. Uroporphyrinogen I <=> Coproporphyrinogen I + 4 CO2 (R04972, EC 4.1.1.37). Catalysed by uroporphyrinogen decarboxylase: hemE.
* Coproporphyrinogen III <=> Coproporphyrin III. Coproporphyrinogen III + 3 Oxygen <=> Coproporphyrin III + 3 Hydrogen peroxide (R04178, EC 1.3.3.15). Catalysed by protoporphyrinogen/coproporphyrinogen III oxidase: hemY1, hemY2.
* Heme <=> Heme O. Heme + H2O + trans,trans-Farnesyl diphosphate <=> Heme O + Diphosphate (R07411, EC 2.5.1.141). Catalysed by heme o synthase: GBAA_4155.
* Heme O <=> Heme A. Heme O + H2O + 2 Acceptor <=> Heme A + 2 Reduced acceptor (R07412, EC 1.17.99.9). Catalysed by heme a synthase: ctaA (GBAA_4156).
* Heme <=> 5-Oxo-delta-bilirubin. Heme + 5 Reduced acceptor + 4 Oxygen <=> 5-Oxo-delta-bilirubin + Fe2+ + Formaldehyde + 5 Acceptor + 4 H2O (R10468, EC 1.14.99.48). Catalysed by heme oxygenase (staphylobilin-producing): GBAA_2987, GBAA_4782.
* 3-Phospho-D-glycerate <=> 3-Phospho-D-glyceroyl phosphate. ATP + 3-Phospho-D-glycerate <=> ADP + 3-Phospho-D-glyceroyl phosphate (R01512, EC 2.7.2.3). Catalysed by phosphoglycerate kinase: pgk (GBAA_5367).
* 3-Phospho-D-glycerate <=> 3-Phosphonooxypyruvate. 3-Phospho-D-glycerate + NAD+ <=> 3-Phosphonooxypyruvate + NADH + H+ (R01513, EC 1.1.1.95). Catalysed by D-3-phosphoglycerate dehydrogenase / 2-oxoglutarate reductase: GBAA_3320.
* L-Serine <=> Pyruvate. L-Serine <=> Pyruvate + Ammonia (R00220, EC 4.3.1.17, 4.3.1.19). Catalysed by L-serine dehydratase: sdaAA1 (GBAA_3307), sdaAB1 (GBAA_3308), sdaAA2 (GBAA_4360), sdaAB2 (GBAA_4361); threonine dehydratase: ilvA (GBAA_1854), tdcB (GBAA_2469).
* O-Phospho-L-serine <=> 3-Phosphonooxypyruvate. O-Phospho-L-serine + 2-Oxoglutarate <=> 3-Phosphonooxypyruvate + L-Glutamate (R04173, EC 2.6.1.52). Catalysed by phosphoserine aminotransferase: serC (GBAA_3321).
* L-Cystathionine <=> L-Cysteine. L-Cystathionine + H2O <=> L-Cysteine + Ammonia + 2-Oxobutanoate (R01001, EC 4.4.1.1). Catalysed by cystathionine gamma-lyase / homocysteine desulfhydrase: GBAA_4600.
* L-Cystathionine <=> L-Homocysteine. L-Cystathionine + H2O <=> L-Homocysteine + Ammonia + Pyruvate (R01286, EC 4.4.1.13). Catalysed by cysteine-S-conjugate beta-lyase: GBAA_4481; cysteine-S-conjugate beta-lyase: GBAA_5138.
* L-Homocysteine <=> L-Methionine. 5-Methyltetrahydrofolate + L-Homocysteine <=> Tetrahydrofolate + L-Methionine (R00946, EC 2.1.1.13). Catalysed by 5-methyltetrahydrofolate--homocysteine methyltransferase: metH (GBAA_4478); methionine synthase / methylenetetrahydrofolate reductase (NADH): GBAA_4479.
* 2-(2'-Methylthio)ethylmalic acid <=> 3-(2'-Methylthio)ethylmalic acid (R08620, EC 4.2.1.170). Catalysed by 3-isopropylmalate/(R)-2-methylmalate dehydratase large subunit: leuC.
* 2-Oxo-5-methylthiopentanoic acid <=> Homomethionine. 2-Oxo-5-methylthiopentanoic acid + L-Amino acid <=> Homomethionine + 2-Oxo acid (R08622, EC 2.6.1.-). Catalysed by branched-chain amino acid aminotransferase: ilvE1, ilvE2.
* L-Homocysteine <=> L-Methionine. 5-Methyltetrahydropteroyltri-L-glutamate + L-Homocysteine <=> Tetrahydropteroyltri-L-glutamate + L-Methionine (R04405, EC 2.1.1.14). Catalysed by 5-methyltetrahydropteroyltriglutamate--homocysteine methyltransferase: metE (GBAA_4218).
* D-Glycerate <=> 2-Phospho-D-glycerate. D-Glycerate + ATP <=> 2-Phospho-D-glycerate + ADP (R08572, EC 2.7.1.165). Catalysed by glycerate 2-kinase: GBAA_2210.
* 2-Phospho-D-glycerate <=> Phosphoenolpyruvate. 2-Phospho-D-glycerate <=> Phosphoenolpyruvate + H2O (R00658, EC 4.2.1.11). Catalysed by enolase 1/2/3: eno (GBAA_5364).
* 2-Phospho-D-glycerate <=> 3-Phospho-D-glycerate (R01518, EC 5.4.2.11, 5.4.2.12). Catalysed by 2,3-bisphosphoglycerate-dependent phosphoglycerate mutase: GBAA_1745, GBAA_2076, gpm (GBAA_2488), GBAA_3876, GBAA_5203; 2,3-bisphosphoglycerate-independent phosphoglycerate mutase: gpmI (GBAA_5365).
* Ammonia <=> L-Glutamine. L-Glutamine + H2O <=> L-Glutamate + Ammonia (R00256, EC 3.5.1.2, 6.3.5.5). Catalysed by glutaminase: glsA1 (GBAA_0499), glsA2 (GBAA_3155); carbamoyl-phosphate synthase large subunit: carB; carbamoyl-phosphate synthase small subunit: GBAA_4026; phosphoribosylformylglycinamidine synthase subunit PurQ / glutaminase: purQ (GBAA_0293).
* L-Proline <=> (S)-1-Pyrroline-5-carboxylate. L-Proline + NAD+ <=> (S)-1-Pyrroline-5-carboxylate + NADH + H+ (R01248, EC 1.5.1.2). Catalysed by pyrroline-5-carboxylate reductase: proC1 (GBAA_2995), proC2 (GBAA_3143), proC3 (GBAA_4359).
* L-Proline <=> (S)-1-Pyrroline-5-carboxylate. L-Proline + NADP+ <=> (S)-1-Pyrroline-5-carboxylate + NADPH + H+ (R01251, EC 1.5.1.2). Catalysed by pyrroline-5-carboxylate reductase: proC1, proC2, proC3.
* L-Proline <=> (S)-1-Pyrroline-5-carboxylate. L-Proline + Quinone <=> (S)-1-Pyrroline-5-carboxylate + Hydroquinone (R01253, EC 1.5.5.2). Catalysed by proline dehydrogenase: GBAA_5253.
* ATP + Glycerol <=> ADP + sn-Glycerol 3-phosphate (R00847, EC 2.7.1.30). Catalysed by glycerol kinase: glpK (GBAA_1026).
* ATP + Glycerone <=> ADP + Glycerone phosphate (R01011, EC 2.7.1.29). Catalysed by triose/dihydroxyacetone kinase / FAD-AMP lyase (cyclizing): GBAA_0963, GBAA_0965.
* Links D-Glyceraldehyde and D-Glycerate. D-Glyceraldehyde + NAD+ + H2O <=> D-Glycerate + NADH + H+ (R01752, EC 1.2.1.3). Catalysed by aldehyde dehydrogenase (NAD+): GBAA_1296, GBAA_2831, dhaS.
* Links Triacylglycerol and 1,2-Diacyl-sn-glycerol. Triacylglycerol + H2O <=> 1,2-Diacyl-sn-glycerol + Fatty acid (R02250, EC 3.1.1.3). Catalysed by triacylglycerol lipase: GBAA_5117.
* CDP-diacylglycerol <=> Phosphatidylserine. CDP-diacylglycerol + L-Serine <=> CMP + Phosphatidylserine (R01800, EC 2.7.8.8). Catalysed by CDP-diacylglycerol---serine O-phosphatidyltransferase: pssA (GBAA_0959), GBAA_1435.
* Phosphatidylserine <=> Phosphatidylethanolamine. Phosphatidylserine <=> Phosphatidylethanolamine + CO2 (R02055, EC 4.1.1.65). Catalysed by phosphatidylserine decarboxylase: psd (GBAA_4565).
* Phosphatidate <=> CDP-diacylglycerol. CTP + Phosphatidate <=> Diphosphate + CDP-diacylglycerol (R01799, EC 2.7.7.41). Catalysed by phosphatidate cytidylyltransferase: cdsA (GBAA_3960).
